AGORA2 Escherichia coli 10 0833: Galactose metabolism
Organism: Escherichia coli 10 0833
15 reactions and 21 genes.

1. 2-dehydro-3-deoxy-6-phosphogalactonate aldolase (DDPGALA), EC 4.1.2.21
   2-Dehydro-3-deoxy-D-galactonate 6-phosphate ⇌ Glyceraldehyde 3-phosphate + Pyruvate  (cytosol)
   Genes: BD51_RS06300
   MetaNetX MNXR55208

2. Tagatose-bisphosphate aldolase (TGBPA), EC 4.1.2.40
   D-Tagatose 1,6-biphosphate ⇌ Dihydroxyacetone phosphate + Glyceraldehyde 3-phosphate  (cytosol)
   Genes: BD51_RS05920
   MetaNetX MNXR51075

3. galactose-6-phosphate isomerase (GAL6PI), EC 5.3.1.26
   6-Phospho-D-galactose ⇌ D-Tagatose 6-phosphate  (cytosol)
   Genes: WP_000151715.1 or BD51_RS24220
   MetaNetX MNXR55526

4. Galactitol-1-phosphate dehydrogenase (GLTPD), EC 1.1.1.251
   Galactitol 1-phosphate + NAD+ ⇌ H+ + NADH + D-Tagatose 6-phosphate  (cytosol)
   Genes: (BD51_RS11860 or WP_000844219.1) or (BD51_RS11860 or WP_000844219.1)
   MetaNetX MNXR2713

5. galactitol-1-phosphate:NAD+ oxidoreductase (GTLPOR)
   Galactitol 1-phosphate + NAD+ ⇌ L-Tagatose 6-phosphate + NADH  (cytosol)
   Genes: BD51_RS11860 or WP_000844219.1

6. 3-Ketolactose galactohydrolase (KLGH)
   3-Ketolactose + H2O ⇌ 3-Keto-beta-D-galactose + beta D-glucose  (cytosol)
   Genes: WP_000177947.1 or BD51_RS22650

7. b-galactosidase (LACZ), EC 3.2.1.23
   H2O + Lactose → D-Galactose + D-glucose  (cytosol)
   Genes: (BD51_RS22650 or WP_000177947.1) or (BD51_RS22650 or WP_000177947.1)
   MetaNetX MNXR93705

8. D-Galactose:NAD+ 1-oxidoreductase (DGALOR)
   D-Galactose + H+ + NADH ⇌ galactitol + NAD+  (cytosol)
   Genes: WP_001186359.1

9. D-Galactose:NADP+ 1-Oxidoreductase (GALOR), EC 1.1.1.21
   D-Galactose + H+ + NADPH ⇌ galactitol + NADP+  (cytosol)
   Genes: WP_001186359.1
   Rhea 37970; KEGG R01095; MetaNetX MNXR100003

10. Galactokinase (GALK), EC 2.7.1.6
   ATP + D-Galactose → ADP + D-galactopyranose 1-phosphate + H+  (cytosol)
   Genes: WP_000053415.1 or BD51_RS20695
   MetaNetX MNXR32659

11. Galactose-1-Phosphate Uridylyltransferase (GALT), EC 2.7.7.10, 2.7.7.64
   D-galactopyranose 1-phosphate + H+ + UTP ⇌ Diphosphate + UDP-D-galactose(2-)  (cytosol)
   Genes: WP_000191541.1 or BD51_RS20690
   Rhea 14212; KEGG R00502; MetaNetX MNXR100014

12. UDPglucose 4-Epimerase (UDPG4E), EC 5.1.3.2
   UDPglucose ⇌ UDP-D-galactose(2-)  (cytosol)
   Genes: BD51_RS20685 or WP_001265448.1 or BD51_RS12265
   KEGG R00291; MetaNetX MNXR105057

13. UDPglucose-Hexose-1-Phosphate Uridylyltransferase (UGLT), EC 2.7.7.12
   D-galactopyranose 1-phosphate + UDPglucose ⇌ D-Glucose 1-phosphate + UDP-D-galactose(2-)  (cytosol)
   KEGG R00955; MetaNetX MNXR105090

14. UTP-Glucose-1-Phosphate Uridylyltransferase (GALU), EC 2.7.7.9
   D-Glucose 1-phosphate + H+ + UTP ⇌ Diphosphate + UDPglucose  (cytosol)
   Genes: WP_000718995.1 or BD51_RS12270 or BD51_RS08630 or WP_000183060.1
   MetaNetX MNXR69105

15. 1,4-Lactone hydroxyacylhydrolase (LHAH)
   1,4-Lactone + H2O ⇌ 4-Hydroxyacid + H+  (cytosol)
   Genes: WP_000635546.1

Genes: BD51_RS06300, WP_001186359.1, WP_000151715.1, BD51_RS24220, WP_000053415.1, BD51_RS20695, WP_000191541.1, BD51_RS20690, WP_000718995.1, BD51_RS12270, BD51_RS08630, WP_000183060.1, BD51_RS11860, WP_000844219.1, WP_000177947.1, BD51_RS22650, WP_000635546.1, BD51_RS05920, BD51_RS20685, WP_001265448.1, BD51_RS12265